Starch and sucrose metabolism in Clostridiales bacterium CIM:MAG 1534 (metagenomic species pangenome msp_1382)
Subsystem of Gut microbiome atlas model msp_1382, a genome-scale metabolic model of Clostridiales bacterium CIM:MAG 1534 (metagenomic species pangenome msp_1382). It holds 13 reactions.
The model file names no subsystems; reactions are grouped by the subsystem or pathway that their identifiers have in BiGG, VMH, KEGG or MetaCyc, so a group may be only a fragment of its pathway.

1. beta-D-Glucoside glucohydrolase, EC 3.2.1.21
   H2O + CELB -> 2 beta-D-Glucose  (cytosol)

2. 1,4-beta-D-Glucan glucohydrolase, EC 3.2.1.74, 3.2.1.21
   H2O + CELB -> 2 D-Glucose  (cytosol)

3. Amylomaltase (maltotriose), EC 2.4.1.25
   Maltose + Amylotriose <-> D-Glucose + Maltotetraose  (cytosol)

4. Amylomaltase (maltotetraose), EC 2.4.1.25
   Maltose + Maltotetraose <-> D-Glucose + Maltopentaose  (cytosol)

5. Amylomaltase (maltopentaose), EC 2.4.1.25
   Maltose + Maltopentaose <-> D-Glucose + Maltohexaose  (cytosol)

6. beta-D-Glucose 1-phosphate 1,6-phosphomutase, EC 5.4.2.6
   beta-D-Glucose 1-phosphate <-> beta-D-Glucose 6-phosphate  (cytosol)

7. Protein-N(pai)-phosphohistidine:sugar N(pai)-phosphotransferase, EC 2.7.1.69
   H+ + Sucrose + Protein N-pros-phosphohistidine -> 6-Phosphosucrose + Protein histidine  (cytosol)

8. Sucrose 6-phosphate fructohydrolase, EC 3.2.1.26
   H2O + 6-Phosphosucrose -> D-glucose-6-phosphate + D-Fructose  (cytosol)

9. 1,4-alpha-D-Glucan:orthophosphate alpha-D-glucosyltransferase, EC 2.4.1.1
   Phosphate + H+ + Starch <-> Glucose-1-phosphate + Amylose  (cytosol)

10. ATP:alpha-D-glucose-1-phosphate adenyltransferase, EC 2.7.7.27
   ATP + Glucose-1-phosphate <-> PPi + ADPglucose  (cytosol)

11. D-Glucoside glucohydrolase, EC 3.2.1.21
   H2O + D-Glucoside -> D-Glucose + ROH  (cytosol)

12. 1,4-alpha-D-Glucan maltohydrolase, EC 3.2.1.2
   Starch -> 4 D-Glucose + Maltose  (cytosol)

13. alpha-D-Glucoside glucohydrolase, EC 3.2.1.20
   H2O + Maltose -> 2 D-Glucose  (cytosol)